Model Exported from COBRA Toolbox (emilpaulitz/PCM): MetaCyc:pyrimidine ribonucleosides salvage I
Organism: an organism or community that the file does not name
3 reactions and 2 genes.

1. ATP:cytidine 5'-phosphotransferase (R00513), EC 2.7.1.213, 2.7.1.48
   Adenosine 5-triphosphate + Cytidine → Adenosine 5-diphosphate + Cytidine 5-monophosphate + H+, proton  (chloroplast)
   Genes: At3g27190 or At5g40870
   Note: Imported from aragem model, gpr from Uniprot

2. cytidine aminohydrolase (R01878), EC 3.5.4.5
   H2O, water + H+, proton + Cytidine → Ammonia + Uridine  (chloroplast)
   Note: Evidence and GPR from Uniprot or BRENDA

3. ATP:uridine 5'-phosphotransferase (R00964), EC 2.7.1.213, 2.7.1.48
   Adenosine 5-triphosphate + Uridine → Adenosine 5-diphosphate + H+, proton + Uridine 5-phosphate  (chloroplast)
   Genes: At3g27190 or At5g40870
   Note: Imported from aragem model, gpr from Uniprot

Genes: At3g27190, At5g40870